One subsystem of AGORA 1.03 Ochrobactrum anthropi ATCC 49188, a genome-scale metabolic model of Ochrobactrum anthropi ATCC 49188: 30 reactions and 12 genes.

reaction | equation | compartment | EC | gene rule | PMID
3-deoxy-D-manno-octulosonic-acid 8-phosphate synthease, reversible | D-Arabinose 5-phosphate + H2O + Phosphoenolpyruvate <-> 3-Deoxy-D-manno-octulosonate 8-phosphate + phosphate | cytosol | - | g.1468.peg.1021 | -
3-deoxy-manno-octulosonate-8-phosphatase | H2O + 3-Deoxy-D-manno-octulosonate 8-phosphate -> 3-Deoxy-D-manno-2-octulosonate + phosphate | cytosol | 3.1.3.45 | unknown gene | -
3-deoxy-manno-octulosonate cytidylyltransferase | CTP + 3-Deoxy-D-manno-2-octulosonate -> CMP-3-deoxy-D-manno-octulosonate + Diphosphate | cytosol | 2.7.7.38 | g.1468.peg.244 or (g.1468.peg.2242 or g.1468.peg.1952) | -
3-deoxy-D-manno-octulosonic acid transferase | CMP-3-deoxy-D-manno-octulosonate + KDO-lipid IV(A) <-> CMP + H+ + KDO(2)-lipid IV(A) | cytosol | - | g.1468.peg.2251 | -
Endotoxin Synthesis (lauroyl transferase) | Dodecanoyl-ACP (n-C12:0ACP) + KDO(2)-lipid IV(A) -> acyl carrier protein + KDO(2)-lipid IV(A) with laurate | cytosol | 2.3.1.241 | g.1468.peg.1515 | -
Endotoxin Synthesis (myristoyl transferase) | KDO(2)-lipid IV(A) with laurate + Myristoyl-ACP (n-C14:0ACP) -> acyl carrier protein + KDO(2)-lipid (A) | cytosol | 2.3.1.243 | unknown gene | -
heptosyltransferase I (LPS core synthesis) | ADP-L-glycero-D-manno-heptose + KDO(2)-lipid (A) -> ADP + H+ + heptosyl-kdo2-lipidA | cytosol | 2.4 | unknown gene | -
heptosyltransferase II (LPS core synthesis) | ADP-L-glycero-D-manno-heptose + heptosyl-kdo2-lipidA -> ADP + H+ + heptosyl-heptosyl-kdo2-lipidA | cytosol | 2 | unknown gene | -
LPS heptose kinase I (LPS core synthesis) | ATP + heptosyl-heptosyl-kdo2-lipidA -> ADP + H+ + phospho-heptosyl-heptosyl-kdo2-lipidA | cytosol | - | unknown gene | -
heptosyltransferase III (LPS core synthesis) | ADP-L-glycero-D-manno-heptose + phospho-heptosyl-heptosyl-kdo2-lipidA -> ADP + H+ + heptosyl-phospho-heptosyl-heptosyl-kdo2-lipidA | cytosol | - | unknown gene | -
LPS heptose kinase II (LPS core synthesis) | ATP + heptosyl-phospho-heptosyl-heptosyl-kdo2-lipidA -> ADP + H+ + phospho-heptosyl-phospho-heptosyl-heptosyl-kdo2-lipidA | cytosol | - | unknown gene | -
3-deoxy-D-manno-octulosonic acid transferase III (LPS core biosynthesis) | CMP-3-deoxy-D-manno-octulosonate + phospho-heptosyl-phospho-heptosyl-heptosyl-kdo2-lipidA -> CMP + H+ + kdo-phospho-heptosyl-phospho-heptosyl-heptosyl-kdo2-lipidA | cytosol | - | unknown gene | -
rhamnosyltransferase I (LPS core biosynthesis) | dTDP-L-rhamnose + kdo-phospho-heptosyl-phospho-heptosyl-heptosyl-kdo2-lipidA -> dTDP + H+ + inner core oligosaccharide lipid A (E coli) | cytosol | - | unknown gene | -
glucosyltransferase I (LPS core synthesis) | inner core oligosaccharide lipid A (E coli) + UDPglucose -> glucosyl-inner core oligosaccharide lipid A + H+ + UDP | cytosol | - | unknown gene | -
galactosyltransferase I (LPS core synthesis) | glucosyl-inner core oligosaccharide lipid A + UDPglucose -> galactosyl-glucosyl-inner core oligosaccharide lipid A + H+ + UDP | cytosol | - | unknown gene | -
glucosyltransferase II (LPS core synthesis) | galactosyl-glucosyl-inner core oligosaccharide lipid A + UDPglucose -> glucosyl-galactosyl-glucosyl-inner core oligosaccharide lipid A + H+ + UDP | cytosol | - | unknown gene | -
glucosyltransferase III (LPS core synthesis) | glucosyl-galactosyl-glucosyl-inner core oligosaccharide lipid A + UDPglucose -> glucosyl-glucosyl-galactosyl-glucosyl-inner core oligosaccharide lipid A + H+ + UDP | cytosol | - | unknown gene | -
heptosyltransferase IV (LPS core synthesis) | ADP-L-glycero-D-manno-heptose + glucosyl-glucosyl-galactosyl-glucosyl-inner core oligosaccharide lipid A -> ADP + core oligosaccharide lipid A + H+ | cytosol | 2.4.1.56 | unknown gene | -
3-deoxy-D-manno-octulosonic acid transferase | CMP-3-deoxy-D-manno-octulosonate + 2,3,23-Tetrakis(beta-hydroxymyristoyl)-D-glucosaminyl-1,6-beta-D-glucosamine 1,4-bisphosphate -> CMP + H+ + KDO-lipid IV(A) | cytosol | 2.4.99.12 | g.1468.peg.2251 | -
sedoheptulose 7-phosphate isomerase (reversible) | Sedoheptulose 7-phosphate <-> D-Glycero-D-manno-heptose 7-phosphate | cytosol | - | unknown gene | -
D-glycero-D-manno-heptose 7-phosphate kinase | ATP + D-Glycero-D-manno-heptose 7-phosphate -> ADP + D-Glycero-D-manno-heptose 1,7-bisphosphate + H+ | cytosol | - | unknown gene | -
D-glycero-D-manno-heptose 1,7-bisphosphate phosphatase | D-Glycero-D-manno-heptose 1,7-bisphosphate + H2O -> D-Glycero-D-manno-heptose 1-phosphate + phosphate | cytosol | - | unknown gene | -
D-glycero-D-manno-hepose 1-phosphate adenyltransferase | ATP + D-Glycero-D-manno-heptose 1-phosphate + H+ -> ADP-D-glycero-D-manno-heptose + Diphosphate | cytosol | 2.7.7.70 | unknown gene | -
ADP-D-glycero-D-manno-heptose epimerase | ADP-D-glycero-D-manno-heptose -> ADP-L-glycero-D-manno-heptose | cytosol | 5.1.3.20 | unknown gene | -
dTDP-4-dehydrorhamnose reductase, reversible | dTDP-4-dehydro-6-deoxy-L-mannose(2-) + H+ + NADPH <-> dTDP-L-rhamnose + NADP+ | cytosol | - | g.1468.peg.2742 or g.1468.peg.2742 | -
UDP-3-O-acetylglucosamine deacetylase | H2O + UDP-3-O-(3-hydroxytetradecanoyl)-N-acetylglucosamine -> acetate + UDP-3-O-(3-hydroxytetradecanoyl)-D-glucosamine | cytosol | 3.5.1.108 | g.1468.peg.389 | -
UDP-3-O-(3-hydroxymyristoyl)glucosamine acyltransferase | (R)-3-Hydroxytetradecanoyl-[acyl-carrier protein] + UDP-3-O-(3-hydroxytetradecanoyl)-D-glucosamine -> acyl carrier protein + H+ + UDP-2,3-bis(3-hydroxytetradecanoyl)glucosamine | cytosol | 2.3.1.191 | g.1468.peg.1080 | -
Lipid A disaccaride synthase | 2,3-Bis(3-hydroxytetradecanoyl)-beta-D-glucosaminyl 1-phosphate + UDP-2,3-bis(3-hydroxytetradecanoyl)glucosamine -> H+ + Lipid A Disaccharide + UDP | cytosol | 2.4.1.182 | g.1468.peg.989 or g.1468.peg.1459 | -
Tetraacyldisaccharide 4kinase | ATP + Lipid A Disaccharide -> ADP + H+ + 2,3,23-Tetrakis(beta-hydroxymyristoyl)-D-glucosaminyl-1,6-beta-D-glucosamine 1,4-bisphosphate | cytosol | 2.7.1.130 | g.1468.peg.2115 | -
UDP-sugar hydrolase | H2O + UDP-2,3-bis(3-hydroxytetradecanoyl)glucosamine -> 2 H+ + 2,3-Bis(3-hydroxytetradecanoyl)-beta-D-glucosaminyl 1-phosphate + UMP | cytosol | 3.6.1.54 | unknown gene | -

Subsystem: Lipopolysaccharide biosynthesis